Alanine and aspartate metabolism in Campylobacter coli Z156
Subsystem of AGORA2 Campylobacter coli Z156, a genome-scale metabolic model of Campylobacter coli Z156, version 2.01. It holds 10 reactions and 13 genes.

1. Alanine Racemase (ALAR), EC 5.1.1.1
   L-alanine <=> D-alanine  (cytosol)
   Genes: 887313.3.314.peg

2. D-alanine--D-alanine ligase (EC 6.3.2.4) (ALAALA)
   2 D-alanine + ATP => ADP + D-Alanyl-D-alanine + H+ + phosphate  (cytosol)

3. N-Acetyl-L-Aspartate Amidohydrolase (NACASPAH), EC 3.5.1.15
   N-acetyl-L-aspartate(2-) + H2O => Acetate + L-aspartate  (cytosol)
   Genes: CCO99_RS05790

4. Argininosuccinate Synthase (ARGSS), EC 6.3.4.5
   L-aspartate + ATP + L-citrulline => AMP + N(omega)-(L-Arginino)succinate + H+ + Diphosphate  (cytosol)
   Genes: 887313.3.762_23.peg

5. Argininosuccinate Lyase (ARGSL), EC 4.3.2.1
   N(omega)-(L-Arginino)succinate <=> L-arginine + Fumarate  (cytosol)
   Genes: 887313.3.172_25.peg or 887313.3.339_26.peg or 887313.3.711_25.peg

6. L Aspartate ammonia ligase ADP forming (ASPNH4L)
   L-aspartate + ATP + Ammonium <=> ADP + L-asparagine + H+ + phosphate  (cytosol)
   Genes: WP_002778292.1

7. L-Asparagine:hydroxylamine gamma-aspartyltransferase (HAGAT)
   L-asparagine + H+ + Hydroxylamine <=> L-Aspartylhydroxamate + Ammonium  (cytosol)
   Genes: FOC43_RS07080

8. L-Asparagine Amidohydrolase / Cyanoamino Acid Metabolism / Nitrogen Metabolism Ec:3.5.1.1 Ec:3.5.1.38 (r0127)
   L-asparagine + H2O => L-aspartate + Ammonium  (cytosol)
   Genes: 887313.3.1745_15.peg

9. L-aspartase (ASPT), EC 4.3.1.1
   L-aspartate => Fumarate + Ammonium  (cytosol)
   Genes: aspA or CCO99_RS01430

10. Aspartate Transaminase (ASPTA), EC 2.6.1.1
   2-Oxoglutarate + L-aspartate <=> L-glutamate + Oxaloacetate  (cytosol)
   Genes: 887313.3.1197.peg or 887313.3.1210.peg

Genes: 887313.3.314.peg, 887313.3.172_25.peg, 887313.3.339_26.peg, 887313.3.711_25.peg, 887313.3.762_23.peg, WP_002778292.1, aspA, CCO99_RS01430, 887313.3.1197.peg, 887313.3.1210.peg, FOC43_RS07080, CCO99_RS05790, 887313.3.1745_15.peg